AGORA2 Staphylococcus aureus M1563: Vitamin B2 metabolism
Organism: Staphylococcus aureus M1563
14 reactions and 13 genes.

1. 3,4-Dihydroxy-2-butanone-4-phosphate synthase (DB4PS), EC 4.1.99.12
   D-ribulose 5-phosphate(2-) => 3,4-dihydroxy-2-butanone 4-phosphate + Formate + H+  (cytosol)
   Genes: 1158504.3.1851_6.peg

2. riboflavin synthase (RBFSa), EC 2.5.1.9
   4-(1-D-Ribitylamino)-5-aminouracil + 3,4-dihydroxy-2-butanone 4-phosphate => 6,7-Dimethyl-8-(1-D-ribityl)lumazine + 2 H2O + phosphate  (cytosol)
   Genes: 1158504.3.1850_8.peg

3. riboflavin synthase (RBFSb), EC 2.5.1.9
   2 6,7-Dimethyl-8-(1-D-ribityl)lumazine => 4-(1-D-Ribitylamino)-5-aminouracil + Riboflavin  (cytosol)
   Genes: 1158504.3.1852_10.peg

4. Riboflavin Kinase (RBFK), EC 2.7.1.26
   ATP + Riboflavin => ADP + FMN + H+  (cytosol)
   Genes: 1158504.3.1359_17_19.peg

5. FMN Adenylyltransferase (FMNAT), EC 2.7.7.2
   ATP + FMN + H+ => FAD + Diphosphate  (cytosol)
   Genes: 1158504.3.1359_17_19.peg

6. FMN reductase (FMNRx), EC 1.5.1.29
   FMN + H+ + NADH => Reduced FMN + NAD+  (cytosol)
   Genes: UEO_RS06635

7. diaminohydroxyphosphoribosylaminopryrimidine deaminase (25drapp) (DHPPDA2), EC 3.5.4.26
   2,5-Diamino-6-(ribosylamino)-4-(3H)-pyrimidinone 5-phosphate + H2O + H+ => 5-Amino-6-(5-phosphoribosylamino)uracil + Ammonium  (cytosol)
   Genes: 1158504.3.1853_2_5.peg

8. 5-amino-6-(5-phosphoribosylamino)uracil reductase (APRAUR), EC 1.1.1.193
   5-Amino-6-(5-phosphoribosylamino)uracil + H+ + NADPH => 5-Amino-6-(5-phosphoribitylamino)uracil + NADP+  (cytosol)
   Genes: 1158504.3.1853_2_5.peg

9. pyrimidine phosphatase (PMDPHT), EC 3.1.3.-
   5-Amino-6-(5-phosphoribitylamino)uracil + H2O => 4-(1-D-Ribitylamino)-5-aminouracil + phosphate  (cytosol)
   Genes: 1158504.3.1055.peg

10. Ferroxidase (FERO), EC 1.16.3.1
   4 Fe2+ + 4 H+ + O2 => 4 Fe3+ + 2 H2O  (cytosol)
   Genes: UEO_RS15160

11. GTP cyclohydrolase II (GTPCII), EC 3.5.4.25
   GTP + 3 H2O => 2,5-Diamino-6-hydroxy-4-(5-phosphoribosylamino)-pyrimidine + Formate + 2 H+ + Diphosphate  (cytosol)
   Genes: 1158504.3.1851_6.peg

12. diaminohydroxyphosphoribosylaminopyrimidine deaminase (DHPPDA), EC 3.5.4.26
   2,5-Diamino-6-hydroxy-4-(5-phosphoribosylamino)-pyrimidine + H2O + H+ => 5-Amino-6-(5-phosphoribosylamino)uracil + Ammonium  (cytosol)
   Genes: UEO_RS13225 and UEO_RS13225

13. GTP diphosphokinase (GTPDPK), EC 2.7.6.5
   ATP + GTP => AMP + Guanosine 3-diphosphate 5-triphosphate + H+  (cytosol)
   Genes: UEO_RS12575 or (UEO_RS16965 or UEO_RS09490)

14. 5-Nucleotidase (dTMP) (NTD5_a), EC 3.1.3.35, 3.1.3.5, 3.1.3.89
   H2O + NMN => phosphate + N-Ribosylnicotinamide  (cytosol)
   Genes: UEO_RS04830